Reactions with no subsystem in Homo sapiens (part 41 of 100)
Subsystem of ecHuman-GEM-integrated (HanhanXioyoge/ECOMAP), a genome-scale metabolic model of Homo sapiens. It holds 24260 reactions and 1890 genes.

- 1-phosphatidyl-1D-myo-inositol-4-phosphate + H2O -> 1,2-diacylglycerol-LD-PI pool + 1D-myo-inositol-1,4-bisphosphate + H+ in the cytosol. MAR08822_EXP_10 (EC 3.1.4.11), encoded by PLCD3.
- 1-phosphatidyl-1D-myo-inositol-4-phosphate + H2O -> 1,2-diacylglycerol-LD-PI pool + 1D-myo-inositol-1,4-bisphosphate + H+ in the cytosol. MAR08822_EXP_11 (EC 3.1.4.11), encoded by PLCB1.
- 1-phosphatidyl-1D-myo-inositol-4-phosphate + H2O -> 1,2-diacylglycerol-LD-PI pool + 1D-myo-inositol-1,4-bisphosphate + H+ in the cytosol. MAR08822_EXP_12 (EC 3.1.4.11), encoded by PLCD1.
- 1-phosphatidyl-1D-myo-inositol-4-phosphate + H2O -> 1,2-diacylglycerol-LD-PI pool + 1D-myo-inositol-1,4-bisphosphate + H+ in the cytosol. MAR08822_EXP_13 (EC 3.1.4.11), encoded by PLCG2.
- 1-phosphatidyl-1D-myo-inositol-4-phosphate + H2O -> 1,2-diacylglycerol-LD-PI pool + 1D-myo-inositol-1,4-bisphosphate + H+ in the cytosol. MAR08822_EXP_14 (EC 3.1.4.11), encoded by PLCXD2.
- 1-phosphatidyl-1D-myo-inositol-4-phosphate + H2O -> 1,2-diacylglycerol-LD-PI pool + 1D-myo-inositol-1,4-bisphosphate + H+ in the cytosol. MAR08822_EXP_2 (EC 3.1.4.11), encoded by PLCH1.
- 1-phosphatidyl-1D-myo-inositol-4-phosphate + H2O -> 1,2-diacylglycerol-LD-PI pool + 1D-myo-inositol-1,4-bisphosphate + H+ in the cytosol. MAR08822_EXP_3 (EC 3.1.4.11), encoded by PLCD4.
- 1-phosphatidyl-1D-myo-inositol-4-phosphate + H2O -> 1,2-diacylglycerol-LD-PI pool + 1D-myo-inositol-1,4-bisphosphate + H+ in the cytosol. MAR08822_EXP_4 (EC 3.1.4.11), encoded by PLCG1.
- 1-phosphatidyl-1D-myo-inositol-4-phosphate + H2O -> 1,2-diacylglycerol-LD-PI pool + 1D-myo-inositol-1,4-bisphosphate + H+ in the cytosol. MAR08822_EXP_5 (EC 3.1.4.11), encoded by PLCB2.
- 1-phosphatidyl-1D-myo-inositol-4-phosphate + H2O -> 1,2-diacylglycerol-LD-PI pool + 1D-myo-inositol-1,4-bisphosphate + H+ in the cytosol. MAR08822_EXP_6 (EC 3.1.4.11), encoded by PLCE1.
- 1-phosphatidyl-1D-myo-inositol-4-phosphate + H2O -> 1,2-diacylglycerol-LD-PI pool + 1D-myo-inositol-1,4-bisphosphate + H+ in the cytosol. MAR08822_EXP_7 (EC 3.1.4.11), encoded by PLCZ1.
- 1-phosphatidyl-1D-myo-inositol-4-phosphate + H2O -> 1,2-diacylglycerol-LD-PI pool + 1D-myo-inositol-1,4-bisphosphate + H+ in the cytosol. MAR08822_EXP_8 (EC 3.1.4.11), encoded by PLCH2.
- 1-phosphatidyl-1D-myo-inositol-4-phosphate + H2O -> 1,2-diacylglycerol-LD-PI pool + 1D-myo-inositol-1,4-bisphosphate + H+ in the cytosol. MAR08822_EXP_9 (EC 3.1.4.11), encoded by PLCB3.
- 1-phosphatidyl-1D-myo-inositol-3-phosphate + ATP -> 1-phosphatidyl-1D-myo-inositol-3,4-bisphosphate + ADP + H+ in the cytosol. MAR08813_EXP_4 (EC 2.7.1.68), encoded by PIP5K1C.
- 1-phosphatidyl-1D-myo-inositol-3-phosphate + ATP -> ADP + H+ + phosphatidylinositol-3,5-bisphosphate in the cytosol. MAR08815_EXP_1 (EC 2.7.1.68), encoded by PIP5K1B.
- 1-phosphatidyl-1D-myo-inositol-3-phosphate + ATP -> ADP + H+ + phosphatidylinositol-3,5-bisphosphate in the cytosol. MAR08815_EXP_2 (EC 2.7.1.68), encoded by PIP5K1A.
- 1-phosphatidyl-1D-myo-inositol-3-phosphate + ATP -> ADP + H+ + phosphatidylinositol-3,5-bisphosphate in the cytosol. MAR08815_EXP_3 (EC 2.7.1.68), encoded by PIP5KL1.
- 1-phosphatidyl-1D-myo-inositol-3-phosphate + ATP -> ADP + H+ + phosphatidylinositol-3,5-bisphosphate in the cytosol. MAR08815_EXP_4 (EC 2.7.1.68), encoded by PIP5K1C.
- 1-phosphatidyl-myo-inositol-3,5-bisphosphate + H2O -> 1-phosphatidyl-1D-myo-inositol-3-phosphate + Pi in the cytosol. MAR06545_EXP_11 (EC 3.1.3.-), encoded by CTDSPL2.
- 1-phosphatidyl-myo-inositol-3,5-bisphosphate + H2O -> 1-phosphatidyl-1D-myo-inositol-3-phosphate + Pi in the cytosol. MAR06545_EXP_12 (EC 3.1.3.-), encoded by PTPRQ.
- 1-phosphatidyl-myo-inositol-3,5-bisphosphate + H2O -> 1-phosphatidyl-1D-myo-inositol-3-phosphate + Pi in the cytosol. MAR06545_EXP_13 (EC 3.1.3.-), encoded by MTMR6.
- 1-phosphatidyl-myo-inositol-3,5-bisphosphate + H2O -> 1-phosphatidyl-1D-myo-inositol-3-phosphate + Pi in the cytosol. MAR06545_EXP_14 (EC 3.1.3.-), encoded by DUSP11.
- 1-phosphatidyl-myo-inositol-3,5-bisphosphate + H2O -> 1-phosphatidyl-1D-myo-inositol-3-phosphate + Pi in the cytosol. MAR06545_EXP_15 (EC 3.1.3.-), encoded by SGPP2.
- 1-phosphatidyl-myo-inositol-3,5-bisphosphate + H2O -> 1-phosphatidyl-1D-myo-inositol-3-phosphate + Pi in the cytosol. MAR06545_EXP_16 (EC 3.1.3.-), encoded by MTMR14.
- 1-phosphatidyl-myo-inositol-3,5-bisphosphate + H2O -> 1-phosphatidyl-1D-myo-inositol-3-phosphate + Pi in the cytosol. MAR06545_EXP_17 (EC 3.1.3.-), encoded by INPPL1.
- 1-phosphatidyl-myo-inositol-3,5-bisphosphate + H2O -> 1-phosphatidyl-1D-myo-inositol-3-phosphate + Pi in the cytosol. MAR06545_EXP_18 (EC 3.1.3.-), encoded by PMPCA.
- 1-phosphatidyl-myo-inositol-3,5-bisphosphate + H2O -> 1-phosphatidyl-1D-myo-inositol-3-phosphate + Pi in the cytosol. MAR06545_EXP_19 (EC 3.1.3.-), encoded by INPP5F.
- 1-phosphatidyl-myo-inositol-3,5-bisphosphate + H2O -> 1-phosphatidyl-1D-myo-inositol-3-phosphate + Pi in the cytosol. MAR06545_EXP_2 (EC 3.1.3.-), encoded by PHPT1.
- 1-phosphatidyl-myo-inositol-3,5-bisphosphate + H2O -> 1-phosphatidyl-1D-myo-inositol-3-phosphate + Pi in the cytosol. MAR06545_EXP_20 (EC 3.1.3.-), encoded by ASB12.
- 1-phosphatidyl-myo-inositol-3,5-bisphosphate + H2O -> 1-phosphatidyl-1D-myo-inositol-3-phosphate + Pi in the cytosol. MAR06545_EXP_21 (EC 3.1.3.-), encoded by NT5M.
- 1-phosphatidyl-myo-inositol-3,5-bisphosphate + H2O -> 1-phosphatidyl-1D-myo-inositol-3-phosphate + Pi in the cytosol. MAR06545_EXP_22 (EC 3.1.3.-), encoded by PLPP6.
- 1-phosphatidyl-myo-inositol-3,5-bisphosphate + H2O -> 1-phosphatidyl-1D-myo-inositol-3-phosphate + Pi in the cytosol. MAR06545_EXP_23 (EC 3.1.3.-), encoded by SACM1L.
- 1-phosphatidyl-myo-inositol-3,5-bisphosphate + H2O -> 1-phosphatidyl-1D-myo-inositol-3-phosphate + Pi in the cytosol. MAR06545_EXP_24 (EC 3.1.3.-), encoded by MDP1.
- 1-phosphatidyl-myo-inositol-3,5-bisphosphate + H2O -> 1-phosphatidyl-1D-myo-inositol-3-phosphate + Pi in the cytosol. MAR06545_EXP_3 (EC 3.1.3.-), encoded by MTMR1.
- 1-phosphatidyl-myo-inositol-3,5-bisphosphate + H2O -> 1-phosphatidyl-1D-myo-inositol-3-phosphate + Pi in the cytosol. MAR06545_EXP_4 (EC 3.1.3.-), encoded by MTMR2.
- 1-phosphatidyl-myo-inositol-3,5-bisphosphate + H2O -> 1-phosphatidyl-1D-myo-inositol-3-phosphate + Pi in the cytosol. MAR06545_EXP_5 (EC 3.1.3.-), encoded by MTMR8.
- 1-phosphatidyl-myo-inositol-3,5-bisphosphate + H2O -> 1-phosphatidyl-1D-myo-inositol-3-phosphate + Pi in the cytosol. MAR06545_EXP_6 (EC 3.1.3.-), encoded by TNS2.
- 1-phosphatidyl-myo-inositol-3,5-bisphosphate + H2O -> 1-phosphatidyl-1D-myo-inositol-3-phosphate + Pi in the cytosol. MAR06545_EXP_7 (EC 3.1.3.-), encoded by NT5DC3.
- 1-phosphatidyl-myo-inositol-3,5-bisphosphate + H2O -> 1-phosphatidyl-1D-myo-inositol-3-phosphate + Pi in the cytosol. MAR06545_EXP_8 (EC 3.1.3.-), encoded by FIG4.
- 1-phosphatidyl-myo-inositol-3,5-bisphosphate + H2O -> 1-phosphatidyl-1D-myo-inositol-3-phosphate + Pi in the cytosol. MAR06545_EXP_9 (EC 3.1.3.-), encoded by NT5C.
- H+ + NADPH + presqualene-PP -> NADP+ + PPi + squalene in the cytosol. presqualene-diphosphate diphosphate-lyase (reducing, squalene-forming) (EC 2.5.1.21), encoded by FDFT1.
- H+ + NADPH + O2 + squalene -> H2O + NADP+ + squalene 2,3-oxide in the cytosol. squalene,NADPH-hemoprotein:oxygen oxidoreductase (2,3-epoxidizing) (EC 1.14.13.132), encoded by SQLE.
- squalene 2,3-oxide -> lanosterol in the cytosol. (S)-2,3-Epoxysqualene mutase (cyclizing, lanosterol-forming) (EC 5.4.99.7), encoded by LSS.
- H+ + lanosterol + NADPH + O2 -> 4,4-dimethyl-14alpha-hydroxymethyl-5alpha-cholesta-8,24-dien-3beta-ol + H2O + NADP+ in the cytosol. MAR01477 (EC 1.14.13.70), encoded by CYP51A1.
- 4,4-dimethyl-14alpha-hydroxymethyl-5alpha-cholesta-8,24-dien-3beta-ol + H+ + NADPH + O2 -> 4,4-dimethyl-14alpha-formyl-5alpha-cholesta-8,24-dien-3beta-ol + 2 H2O + NADP+ in the cytosol. MAR01478 (EC 1.14.13.70), encoded by CYP51A1.
- 4,4-dimethyl-14alpha-formyl-5alpha-cholesta-8,24-dien-3beta-ol + NADPH + O2 -> 4,4-dimethyl-5alpha-cholesta-8,14,24-trien-3beta-ol + formate + H2O + NADP+ in the cytosol. lanosterol,[reduced NADPH---hemoprotein reductase]:oxygen oxidoreductase (14-methyl cleaving) (EC 1.14.13.70), encoded by CYP51A1.
- 4,4-dimethyl-5alpha-cholesta-8,14,24-trien-3beta-ol + H+ + NADPH -> 14-demethyllanosterol + NADP+ in the cytosol. 4,4-dimethyl-5a-cholesta-8,24-dien-3b-ol:NADP+ D14-oxidoreductase (EC 1.3.1.70), encoded by LBR.
- 14-demethyllanosterol + H+ + NADPH + O2 -> 4alpha-hydroxymethyl-4beta-methyl-5alpha-cholesta-8,24-dien-3beta-ol + H2O + NADP+ in the cytosol. 14-demethyllanosterol,ferrocytochrome-b5:oxygen oxidoreductase (hydroxylating) (EC 1.14.13.72), encoded by MSMO1.
- 4alpha-hydroxymethyl-4beta-methyl-5alpha-cholesta-8,24-dien-3beta-ol + H+ + NADPH + O2 -> 4alpha-formyl-4beta-methyl-5alpha-cholesta-8,24-dien-3beta-ol + 2 H2O + NADP+ in the cytosol. MAR01493_EXP_1 (EC 1.14.13.72), encoded by MSMO1.
- 4alpha-formyl-4beta-methyl-5alpha-cholesta-8,24-dien-3beta-ol + H+ + NADPH + O2 -> 4alpha-carboxy-4beta-methyl-5alpha-cholesta-8,24-dien-3beta-ol + H2O + NADP+ in the cytosol. MAR01494_EXP_1 (EC 1.14.13.72), encoded by MSMO1.
- 4alpha-carboxy-4beta-methyl-5alpha-cholesta-8,24-dien-3beta-ol + NADP+ -> 3-keto-4-methylzymosterol + CO2 + H+ + NADPH in the cytosol. MAR01495 (EC 1.1.1.170), encoded by NSDHL.
- 3-keto-4-methylzymosterol + 3 H+ + NADP+ -> 4alpha-methylzymosterol + NADPH in the cytosol. 4alpha-methylzymosterol:NADP+ 3-oxidoreductase (EC 1.1.1.270), encoded by HSD17B7.
- 4alpha-methylzymosterol + NADPH -> 3-keto-4-methylzymosterol + 3 H+ + NADP+ in the cytosol. 4alpha-methylzymosterol:NADP+ 3-oxidoreductase (reversible) (EC 1.1.1.270), encoded by HSD17B7.
- 4alpha-methylzymosterol + H+ + NADPH + O2 -> 4alpha-hydroxymethyl-5alpha-cholesta-8,24-dien-3beta-ol + H2O + NADP+ in the cytosol. MAR01502_EXP_1 (EC 1.14.13.72), encoded by MSMO1.
- 4alpha-hydroxymethyl-5alpha-cholesta-8,24-dien-3beta-ol + H+ + NADPH + O2 -> 4alpha-formyl-5alpha-cholesta-8,24-dien-3beta-ol + 2 H2O + NADP+ in the cytosol. MAR01503_EXP_1 (EC 1.14.13.72), encoded by MSMO1.
- 4alpha-formyl-5alpha-cholesta-8,24-dien-3beta-ol + H+ + NADPH + O2 -> 4alpha-carboxy-5alpha-cholesta-8,24-dien-3beta-ol + H2O + NADP+ in the cytosol. MAR01504_EXP_1 (EC 1.14.13.72), encoded by MSMO1.
- 4alpha-carboxy-5alpha-cholesta-8,24-dien-3beta-ol + NADP+ -> 5alpha-cholesta-8,24-dien-3-one + CO2 + H+ + NADPH in the cytosol. MAR01505 (EC 1.1.1.170), encoded by NSDHL.
- 5alpha-cholesta-8,24-dien-3-one + H+ + NADPH -> NADP+ + zymosterol in the cytosol. MAR01509 (EC 1.1.1.270), encoded by HSD17B7.
- zymosterol -> 5alpha-cholesta-7,24-dien-3beta-ol in the cytosol. delta8,24-Cholestadien-3beta-ol delta7-delta8-isomerase (EC 5.3.3.5), encoded by EBP.
- 5alpha-cholesta-7,24-dien-3beta-ol + H+ + NADPH + O2 -> 7-dehydrodesmosterol + 2 H2O + NADP+ in the cytosol. MAR01516 (EC 1.14.21.6), encoded by SC5D.
- 7-dehydrodesmosterol + H+ + NADPH -> desmosterol + NADP+ in the cytosol. MAR01519 (EC 1.3.1.21), encoded by DHCR7.
- desmosterol + H+ + NADPH -> cholesterol + NADP+ in the cytosol. cholesterol:NADP+ Delta24-oxidoreductase (EC 1.3.1.72), encoded by DHCR24.
- 5alpha-cholesta-7,24-dien-3beta-ol + H+ + NADPH -> lathosterol + NADP+ in the cytosol. lanosterol D24-reductase (EC 1.3.1.72), encoded by DHCR24.
- H+ + lathosterol + NADH + O2 -> 2 H2O + NAD+ + provitamin D3 in the cytosol. lathosterol,ferrocytochrome b5:oxygen oxidoreductase 5,6-dehydrogenating (EC 1.14.21.6), encoded by SC5D.
- H+ + NADH + O2 + provitamin D3 -> 27alpha-hydroxy-7-dehydrocholesterol + H2O + NAD+ in the cytosol. MAR01531 (EC 1.14.13.15), encoded by CYP27A1.
- H+ + NADPH + provitamin D3 -> cholesterol + NADP+ in the cytosol. cholesterol:NADP+ delta7-oxidoreductase (EC 1.3.1.21), encoded by DHCR7.
- provitamin D3 -> vitamin D3 in the cytosol. MAR02114, no gene assigned.
- H+ + NADPH + O2 + vitamin D3 -> calcidiol + H2O + NADP+ in the cytosol. calciol,NADPH-hemoprotein reductase:oxygen oxidoreductase (25-hydroxylating) (EC 1.14.13.159), encoded by CYP2R1.
- calcidiol + H+ + NADPH + O2 -> calcitriol + H2O + NADP+ in the cytosol. calcidiol,adrenodoxin:oxygen oxidoreductase (1-hydroxylating) (EC 1.14.13.13), encoded by LRP2 and CUBN and CYP27B1 and GC.
- calcidiol + H+ + NADPH + O2 -> 23s,25-dihydroxyvitamin D3 + H2O + NADP+ in the cytosol. MAR02129_EXP_1 (EC 1.14.13.-), encoded by COQ6.
- 23s,25-dihydroxyvitamin D3 + H+ + NADH + O2 -> 23S,25,26-trihydroxyvitamin D3 + H2O + NAD+ in the cytosol. MAR02131_EXP_1 (EC 1.14.13.-), encoded by COQ6.
- 23S,25,26-trihydroxyvitamin D3 + O2 -> 25-hydroxyvitamin D3-26,23-lactol + H2O2 in the cytosol. MAR02133_EXP_1 (EC 1.14.13.-), encoded by COQ6.
- 25-hydroxyvitamin D3-26,23-lactol + O2 -> 25-hydroxyvitamin D3-26,23-lactone + H2O2 in the cytosol. MAR02135_EXP_1 (EC 1.14.13.-), encoded by COQ6.
- 25-hydroxyvitamin D3-26,23-lactol + O2 -> 25-hydroxyvitamin D3-26,23-lactone + H2O2 in the cytosol. MAR02135_EXP_2 (EC 1.14.13.-), encoded by CYP2E1.
- 25-hydroxyvitamin D3-26,23-lactol + O2 -> 25-hydroxyvitamin D3-26,23-lactone + H2O2 in the cytosol. MAR02135_EXP_3 (EC 1.14.13.-), encoded by CYP4V2.
- 23S,25,26-trihydroxyvitamin D3 + O2 -> 25-hydroxyvitamin D3-26,23-lactol + H2O2 in the cytosol. MAR02133_EXP_2 (EC 1.14.13.-), encoded by CYP2E1.
- 23S,25,26-trihydroxyvitamin D3 + O2 -> 25-hydroxyvitamin D3-26,23-lactol + H2O2 in the cytosol. MAR02133_EXP_3 (EC 1.14.13.-), encoded by CYP4V2.
- 23s,25-dihydroxyvitamin D3 + H+ + NADH + O2 -> 23S,25,26-trihydroxyvitamin D3 + H2O + NAD+ in the cytosol. MAR02131_EXP_2 (EC 1.14.13.-), encoded by CYP2E1.
- 23s,25-dihydroxyvitamin D3 + H+ + NADH + O2 -> 23S,25,26-trihydroxyvitamin D3 + H2O + NAD+ in the cytosol. MAR02131_EXP_3 (EC 1.14.13.-), encoded by CYP4V2.
- calcidiol + H+ + NADPH + O2 -> 23s,25-dihydroxyvitamin D3 + H2O + NADP+ in the cytosol. MAR02129_EXP_2 (EC 1.14.13.-), encoded by CYP2E1.
- calcidiol + H+ + NADPH + O2 -> 23s,25-dihydroxyvitamin D3 + H2O + NADP+ in the cytosol. MAR02129_EXP_3 (EC 1.14.13.-), encoded by CYP4V2.
- calcidiol + H+ + NADPH + O2 -> (24R)-24,25-dihydroxycalciol + H2O + NADP+ in the cytosol. MAR02137 (EC 1.14.13.126), encoded by CYP24A1.
- (24R)-24,25-dihydroxycalciol + H+ + NADH + O2 -> calcitetrol + H2O + NAD+ in the cytosol. MAR02139 (EC 1.14.13.126), encoded by CYP24A1.
- calcitetrol + H+ + NADPH + O2 -> 24-oxo-1alpha,25-dihydroxyvitamin D3 + 2 H2O + NADP+ in the cytosol. MAR02142_EXP_1 (EC 1.14.13.-), encoded by COQ6.
- 24-oxo-1alpha,25-dihydroxyvitamin D3 + H+ + NADPH + O2 -> 24-oxo-1alpha,23,25-trihydroxyvitamin D3 + H2O + NADP+ in the cytosol. MAR02144_EXP_1 (EC 1.14.13.-), encoded by COQ6.
- 24-oxo-1alpha,25-dihydroxyvitamin D3 + H+ + NADPH + O2 -> 24-oxo-1alpha,23,25-trihydroxyvitamin D3 + H2O + NADP+ in the cytosol. MAR02144_EXP_2 (EC 1.14.13.-), encoded by CYP2E1.
- 24-oxo-1alpha,25-dihydroxyvitamin D3 + H+ + NADPH + O2 -> 24-oxo-1alpha,23,25-trihydroxyvitamin D3 + H2O + NADP+ in the cytosol. MAR02144_EXP_3 (EC 1.14.13.-), encoded by CYP4V2.
- calcitetrol + H+ + NADPH + O2 -> 24-oxo-1alpha,25-dihydroxyvitamin D3 + 2 H2O + NADP+ in the cytosol. MAR02142_EXP_2 (EC 1.14.13.-), encoded by CYP2E1.
- calcitetrol + H+ + NADPH + O2 -> 24-oxo-1alpha,25-dihydroxyvitamin D3 + 2 H2O + NADP+ in the cytosol. MAR02142_EXP_3 (EC 1.14.13.-), encoded by CYP4V2.
- vitamin D3 -> previtamin D3 in the cytosol. (reversible), no gene assigned.
- previtamin D3 -> provitamin D3 in the cytosol. MAR08011, no gene assigned.
- provitamin D3 -> previtamin D3 in the cytosol. (reversible), no gene assigned.
- previtamin D3 -> vitamin D3 in the cytosol. MAR08014, no gene assigned.
- H+ + lathosterol + NADPH + O2 -> 2 H2O + NADP+ + provitamin D3 in the cytosol. lathosterol,ferrocytochrome b5:oxygen oxidoreductase 5,6-dehydrogenating (EC 1.14.21.6), encoded by SC5D.
- H+ + NADPH + zymosterol -> cholestenol + NADP+ in the cytosol. MAR01570 (EC 1.3.1.72), encoded by DHCR24.
- cholestenol -> lathosterol in the cytosol. 5alpha-Cholest-7-en-3beta-ol delta7-delta8-isomerase (EC 5.3.3.5), encoded by EBP.
- 4alpha-formyl-5alpha-cholesta-8,24-dien-3beta-ol + H+ + NADPH + O2 -> 4alpha-carboxy-5alpha-cholesta-8,24-dien-3beta-ol + H2O + NADP+ in the cytosol. MAR01504_EXP_2 (EC 1.14.13.72), encoded by FAXDC2.
- 4alpha-hydroxymethyl-5alpha-cholesta-8,24-dien-3beta-ol + H+ + NADPH + O2 -> 4alpha-formyl-5alpha-cholesta-8,24-dien-3beta-ol + 2 H2O + NADP+ in the cytosol. MAR01503_EXP_2 (EC 1.14.13.72), encoded by FAXDC2.
- 4alpha-methylzymosterol + H+ + NADPH + O2 -> 4alpha-hydroxymethyl-5alpha-cholesta-8,24-dien-3beta-ol + H2O + NADP+ in the cytosol. MAR01502_EXP_2 (EC 1.14.13.72), encoded by FAXDC2.
- 4alpha-carboxy-4beta-methyl-5alpha-cholesta-8,24-dien-3beta-ol + NAD+ -> 3-keto-4-methylzymosterol + CO2 + H+ + NADH in the cytosol. MAR01496 (EC 1.1.1.170), encoded by NSDHL.
- 4alpha-formyl-4beta-methyl-5alpha-cholesta-8,24-dien-3beta-ol + H+ + NADPH + O2 -> 4alpha-carboxy-4beta-methyl-5alpha-cholesta-8,24-dien-3beta-ol + H2O + NADP+ in the cytosol. MAR01494_EXP_2 (EC 1.14.13.72), encoded by FAXDC2.
- 4alpha-hydroxymethyl-4beta-methyl-5alpha-cholesta-8,24-dien-3beta-ol + H+ + NADPH + O2 -> 4alpha-formyl-4beta-methyl-5alpha-cholesta-8,24-dien-3beta-ol + 2 H2O + NADP+ in the cytosol. MAR01493_EXP_2 (EC 1.14.13.72), encoded by FAXDC2.
- 14-demethyllanosterol + H+ + NADPH + O2 -> 4alpha-hydroxymethyl-4beta-methyl-5alpha-cholesta-8,24-dien-3beta-ol + H2O + NADP+ in the cytosol. 14-demethyllanosterol,ferrocytochrome-b5:oxygen oxidoreductase (hydroxylating) (EC 1.14.13.72), encoded by FAXDC2.
- 4,4-dimethyl-5alpha-cholesta-8,14,24-trien-3beta-ol + H+ + NADPH -> 14-demethyllanosterol + NADP+ in the cytosol. 4,4-dimethyl-5a-cholesta-8,24-dien-3b-ol:NADP+ D14-oxidoreductase (EC 1.3.1.70), encoded by TM7SF2.
- 2 H+ + lanosterol + 3 NADPH + 3 O2 -> 4,4-dimethyl-5alpha-cholesta-8,14,24-trien-3beta-ol + formate + 4 H2O + 3 NADP+ in the cytosol. Cytochrome P450 Lanosterol 14-Alpha-Demethylase (NADP) (EC 1.14.14.1), encoded by CYP4F8.
- H+ + lanosterol + NADPH -> 24,25-dihydrolanosterol + NADP+ in the cytosol. lanosterol delta24-reductase (EC 1.3.1.72), encoded by DHCR24.
- 24,25-dihydrolanosterol + H+ + NADPH + O2 -> 4,4-dimethyl-14alpha-hydroxymethyl-5alpha-cholesta-8-en-3beta-ol + H2O + NADP+ in the cytosol. MAR01536 (EC 1.14.13.70), encoded by CYP51A1.
- 4,4-dimethyl-14alpha-hydroxymethyl-5alpha-cholesta-8-en-3beta-ol + H+ + NADPH + O2 -> 4,4-dimethyl-14alpha-formyl-5alpha-cholesta-8-en-3beta-ol + 2 H2O + NADP+ in the cytosol. MAR01538 (EC 1.14.13.70), encoded by CYP51A1.
- 4,4-dimethyl-14alpha-formyl-5alpha-cholesta-8-en-3beta-ol + NADPH + O2 -> 4,4-dimethyl-5alpha-cholesta-8,14-dien-3-beta-ol + formate + H2O + NADP+ in the cytosol. MAR01539 (EC 1.14.13.70), encoded by CYP51A1.
- 4,4-dimethyl-5alpha-cholesta-8,14-dien-3-beta-ol + H+ + NADPH -> 4,4-dimethyl-5alpha-cholesta-8-en-3-beta-ol + NADP+ in the cytosol. MAR01540_EXP_1 (EC 1.3.1.70), encoded by LBR.
- 4,4-dimethyl-5alpha-cholesta-8-en-3-beta-ol + H+ + NADPH + O2 -> 4alpha-hydroxymethyl-4beta-methyl-5alpha-cholesta-8-en-3beta-ol + H2O + NADP+ in the cytosol. MAR01543_EXP_1 (EC 1.14.13.72), encoded by MSMO1.
- 4alpha-hydroxymethyl-4beta-methyl-5alpha-cholesta-8-en-3beta-ol + H+ + NADPH + O2 -> 4alpha-formyl-4beta-methyl-5alpha-cholesta-8-en-3beta-ol + 2 H2O + NADP+ in the cytosol. MAR01544_EXP_1 (EC 1.14.13.72), encoded by MSMO1.
- 4alpha-formyl-4beta-methyl-5alpha-cholesta-8-en-3beta-ol + H+ + NADPH + O2 -> 4alpha-carboxy-4beta-methyl-5alpha-cholesta-8-en-3beta-ol + H2O + NADP+ in the cytosol. MAR01545_EXP_1 (EC 1.14.13.72), encoded by MSMO1.
- 4alpha-carboxy-4beta-methyl-5alpha-cholesta-8-en-3beta-ol + NADP+ -> 4alpha-methyl-5alpha-cholesta-8-en-3-one + CO2 + H+ + NADPH in the cytosol. MAR01546 (EC 1.1.1.170), encoded by NSDHL.
- 4alpha-methyl-5alpha-cholesta-8-en-3-one + H+ + NADPH -> 4alpha-methyl-cholesta-8-enol + NADP+ in the cytosol. MAR01547 (EC 1.1.1.270), encoded by HSD17B7.
- 4alpha-methyl-cholesta-8-enol + H+ + NADPH + O2 -> 4alpha-hydroxymethyl-5alpha-cholesta-8-en-3beta-ol + H2O + NADP+ in the cytosol. MAR01548_EXP_1 (EC 1.14.13.72), encoded by MSMO1.
- 4alpha-hydroxymethyl-5alpha-cholesta-8-en-3beta-ol + H+ + NADPH + O2 -> 4alpha-formyl-5alpha-cholesta-8-en-3beta-ol + 2 H2O + NADP+ in the cytosol. MAR01549_EXP_1 (EC 1.14.13.72), encoded by MSMO1.
- 4alpha-formyl-5alpha-cholesta-8-en-3beta-ol + H+ + NADPH + O2 -> 4alpha-carboxy-5alpha-cholesta-8-en-3beta-ol + H2O + NADP+ in the cytosol. MAR01550_EXP_1 (EC 1.14.13.72), encoded by MSMO1.
- 4alpha-carboxy-5alpha-cholesta-8-en-3beta-ol + NADP+ -> 5alpha-cholesta-8-en-3-one + CO2 + H+ + NADPH in the cytosol. MAR01551 (EC 1.1.1.170), encoded by NSDHL.
- 5alpha-cholesta-8-en-3-one + H+ + NADPH -> cholestenol + NADP+ in the cytosol. MAR01552 (EC 1.1.1.270), encoded by HSD17B7.
- 4alpha-formyl-5alpha-cholesta-8-en-3beta-ol + H+ + NADPH + O2 -> 4alpha-carboxy-5alpha-cholesta-8-en-3beta-ol + H2O + NADP+ in the cytosol. MAR01550_EXP_2 (EC 1.14.13.72), encoded by FAXDC2.
- 4alpha-hydroxymethyl-5alpha-cholesta-8-en-3beta-ol + H+ + NADPH + O2 -> 4alpha-formyl-5alpha-cholesta-8-en-3beta-ol + 2 H2O + NADP+ in the cytosol. MAR01549_EXP_2 (EC 1.14.13.72), encoded by FAXDC2.
- 4alpha-methyl-cholesta-8-enol + H+ + NADPH + O2 -> 4alpha-hydroxymethyl-5alpha-cholesta-8-en-3beta-ol + H2O + NADP+ in the cytosol. MAR01548_EXP_2 (EC 1.14.13.72), encoded by FAXDC2.
- 4alpha-formyl-4beta-methyl-5alpha-cholesta-8-en-3beta-ol + H+ + NADPH + O2 -> 4alpha-carboxy-4beta-methyl-5alpha-cholesta-8-en-3beta-ol + H2O + NADP+ in the cytosol. MAR01545_EXP_2 (EC 1.14.13.72), encoded by FAXDC2.
- 4alpha-hydroxymethyl-4beta-methyl-5alpha-cholesta-8-en-3beta-ol + H+ + NADPH + O2 -> 4alpha-formyl-4beta-methyl-5alpha-cholesta-8-en-3beta-ol + 2 H2O + NADP+ in the cytosol. MAR01544_EXP_2 (EC 1.14.13.72), encoded by FAXDC2.
- 4,4-dimethyl-5alpha-cholesta-8-en-3-beta-ol + H+ + NADPH + O2 -> 4alpha-hydroxymethyl-4beta-methyl-5alpha-cholesta-8-en-3beta-ol + H2O + NADP+ in the cytosol. MAR01543_EXP_2 (EC 1.14.13.72), encoded by FAXDC2.
- 4,4-dimethyl-5alpha-cholesta-8-en-3-beta-ol + NADP+ -> H+ + NADPH + 4,4-Dimethylcholesta-8(9),14-Dien-3Beta-Ol in the cytosol. Delta14-Sterol Reductase (reversible) (EC 1.3.1.70), encoded by TM7SF2.
- H+ + NADPH + 4,4-Dimethylcholesta-8(9),14-Dien-3Beta-Ol -> 4,4-dimethyl-5alpha-cholesta-8-en-3-beta-ol + NADP+ in the cytosol. Delta14-Sterol Reductase (EC 1.3.1.70), encoded by TM7SF2.
- 2 H2O + 3 4,4-Dimethylcholesta-8(9),14-Dien-3Beta-Ol + 4 One Carbon Unit -> 3 24,25-dihydrolanosterol + CO2 in the cytosol. (reversible), no gene assigned.
- 3 24,25-dihydrolanosterol + CO2 -> 2 H2O + 3 4,4-Dimethylcholesta-8(9),14-Dien-3Beta-Ol + 4 One Carbon Unit in the cytosol. MAR03536, no gene assigned.
- 4,4-dimethyl-5alpha-cholesta-8,14-dien-3-beta-ol + H+ + NADPH -> 4,4-dimethyl-5alpha-cholesta-8-en-3-beta-ol + NADP+ in the cytosol. MAR01540_EXP_2 (EC 1.3.1.70), encoded by TM7SF2.
- CO2 + 3 lanosterol -> 3 4,4-dimethyl-5alpha-cholesta-8,14,24-trien-3beta-ol + 2 H2O + 4 One Carbon Unit in the cytosol. MAR03598, no gene assigned.
- isopentenyl-pPP -> dimethylallyl-PP in the cytosol. isopentenyl-diphosphate Delta3-Delta2-isomerase (EC 5.3.3.2), encoded by IDI2.
- (R)-mevalonate + H+ -> H2O + Mevalonate-Lactone in the cytosol. Formation of Mevalonate-Lactone, no gene assigned.
- H2O + HMG-CoA -> CoA + H+ + 3-Hydroxy-3-Methyl-Glutarate in the cytosol. Formation of 3-Hydroxy-3-Methyl-Glutarate, no gene assigned.
- H+ + NADPH + trans,cis-2,8,11-eicosatrienoyl-CoA -> (8Z,11Z)-eicosadienoyl-CoA + NADP+ in the cytosol. MAR02364_EXP_2 (EC 1.3.1.93), encoded by TECRL.
- 3(S)-hydroxy-3-oxo-eicosadienoyl-CoA -> H2O + trans,cis-2,8,11-eicosatrienoyl-CoA in the cytosol. MAR02363_EXP_2 (EC 4.2.1.134), encoded by HIGD2A.
- 3(S)-hydroxy-3-oxo-eicosadienoyl-CoA -> H2O + trans,cis-2,8,11-eicosatrienoyl-CoA in the cytosol. MAR02363_EXP_3 (EC 4.2.1.134), encoded by HACD1.
- 3(S)-hydroxy-3-oxo-eicosadienoyl-CoA -> H2O + trans,cis-2,8,11-eicosatrienoyl-CoA in the cytosol. MAR02363_EXP_4 (EC 4.2.1.134), encoded by HACD4.
- 3(S)-hydroxy-3-oxo-eicosadienoyl-CoA -> H2O + trans,cis-2,8,11-eicosatrienoyl-CoA in the cytosol. MAR02363_EXP_5 (EC 4.2.1.134), encoded by HACD2.
- H2O + O-1-alk-1-enyl-2-acyl-sn-glycero-3-phosphoethanolamine -> 1-(1-alkenyl)-sn-glycero-3-phosphoethanolamine + H+ + fatty acid pool in the cytosol. plasmenylethanolamine 2-acylhydrolase (EC 3.1.1.4), encoded by PLA2G6.
- H2O + O-1-alk-1-enyl-2-acyl-sn-glycero-3-phosphoethanolamine -> 1-(1-alkenyl)-sn-glycero-3-phosphoethanolamine + H+ + fatty acid pool in the cytosol. plasmenylethanolamine 2-acylhydrolase (EC 3.1.1.4), encoded by PLA2G4E.
- H2O + O-1-alk-1-enyl-2-acyl-sn-glycero-3-phosphoethanolamine -> 1-(1-alkenyl)-sn-glycero-3-phosphoethanolamine + H+ + fatty acid pool in the cytosol. plasmenylethanolamine 2-acylhydrolase (EC 3.1.1.4), encoded by PLA2G2A.
- H2O + O-1-alk-1-enyl-2-acyl-sn-glycero-3-phosphoethanolamine -> 1-(1-alkenyl)-sn-glycero-3-phosphoethanolamine + H+ + fatty acid pool in the cytosol. plasmenylethanolamine 2-acylhydrolase (EC 3.1.1.4), encoded by PLA2G2E.
- H2O + O-1-alk-1-enyl-2-acyl-sn-glycero-3-phosphoethanolamine -> 1-(1-alkenyl)-sn-glycero-3-phosphoethanolamine + H+ + fatty acid pool in the cytosol. plasmenylethanolamine 2-acylhydrolase (EC 3.1.1.4), encoded by PLA2G4B.
- H2O + O-1-alk-1-enyl-2-acyl-sn-glycero-3-phosphoethanolamine -> 1-(1-alkenyl)-sn-glycero-3-phosphoethanolamine + H+ + fatty acid pool in the cytosol. plasmenylethanolamine 2-acylhydrolase (EC 3.1.1.4), encoded by PLA2G3.
- H2O + O-1-alk-1-enyl-2-acyl-sn-glycero-3-phosphoethanolamine -> 1-(1-alkenyl)-sn-glycero-3-phosphoethanolamine + H+ + fatty acid pool in the cytosol. plasmenylethanolamine 2-acylhydrolase (EC 3.1.1.4), encoded by PLA2G4C.
- H2O + O-1-alk-1-enyl-2-acyl-sn-glycero-3-phosphoethanolamine -> 1-(1-alkenyl)-sn-glycero-3-phosphoethanolamine + H+ + fatty acid pool in the cytosol. plasmenylethanolamine 2-acylhydrolase (EC 3.1.1.4), encoded by PLA2G4A.
- H2O + O-1-alk-1-enyl-2-acyl-sn-glycero-3-phosphoethanolamine -> 1-(1-alkenyl)-sn-glycero-3-phosphoethanolamine + H+ + fatty acid pool in the cytosol. plasmenylethanolamine 2-acylhydrolase (EC 3.1.1.4), encoded by PLA2G2D.
- H2O + O-1-alk-1-enyl-2-acyl-sn-glycero-3-phosphoethanolamine -> 1-(1-alkenyl)-sn-glycero-3-phosphoethanolamine + H+ + fatty acid pool in the cytosol. plasmenylethanolamine 2-acylhydrolase (EC 3.1.1.4), encoded by PLA2G12A.
- H2O + O-1-alk-1-enyl-2-acyl-sn-glycero-3-phosphoethanolamine -> 1-(1-alkenyl)-sn-glycero-3-phosphoethanolamine + H+ + fatty acid pool in the cytosol. plasmenylethanolamine 2-acylhydrolase (EC 3.1.1.4), encoded by PLA2G5.
- H2O + O-1-alk-1-enyl-2-acyl-sn-glycero-3-phosphoethanolamine -> 1-(1-alkenyl)-sn-glycero-3-phosphoethanolamine + H+ + fatty acid pool in the cytosol. plasmenylethanolamine 2-acylhydrolase (EC 3.1.1.4), encoded by PLA2G2F.
- H2O + O-1-alk-1-enyl-2-acyl-sn-glycero-3-phosphoethanolamine -> 1-(1-alkenyl)-sn-glycero-3-phosphoethanolamine + H+ + fatty acid pool in the cytosol. plasmenylethanolamine 2-acylhydrolase (EC 3.1.1.4), encoded by PLA2G4D.
- 2-acyl-1-alkyl-sn-glycero-3-phosphate + H2O -> 1-alkyl-2-acylglycerol + Pi in the cytosol. 1-Alkyl-2-acyl-sn-glycero-3-phosphate phosphohydrolase (EC 3.1.3.4), encoded by PLPP3.
- 2-acyl-1-alkyl-sn-glycero-3-phosphate + H2O -> 1-alkyl-2-acylglycerol + Pi in the cytosol. 1-Alkyl-2-acyl-sn-glycero-3-phosphate phosphohydrolase (EC 3.1.3.4), encoded by PLPP4.
- 2-acyl-1-alkyl-sn-glycero-3-phosphate + H2O -> 1-alkyl-2-acylglycerol + Pi in the cytosol. 1-Alkyl-2-acyl-sn-glycero-3-phosphate phosphohydrolase (EC 3.1.3.4), encoded by LPIN2.
- 2-acyl-1-alkyl-sn-glycero-3-phosphate + H2O -> 1-alkyl-2-acylglycerol + Pi in the cytosol. 1-Alkyl-2-acyl-sn-glycero-3-phosphate phosphohydrolase (EC 3.1.3.4), encoded by PLPPR2.
- 2-acyl-1-alkyl-sn-glycero-3-phosphate + H2O -> 1-alkyl-2-acylglycerol + Pi in the cytosol. 1-Alkyl-2-acyl-sn-glycero-3-phosphate phosphohydrolase (EC 3.1.3.4), encoded by PLPPR4.
- 2-acyl-1-alkyl-sn-glycero-3-phosphate + H2O -> 1-alkyl-2-acylglycerol + Pi in the cytosol. 1-Alkyl-2-acyl-sn-glycero-3-phosphate phosphohydrolase (EC 3.1.3.4), encoded by PLPPR3.
- 2-acyl-1-alkyl-sn-glycero-3-phosphate + H2O -> 1-alkyl-2-acylglycerol + Pi in the cytosol. 1-Alkyl-2-acyl-sn-glycero-3-phosphate phosphohydrolase (EC 3.1.3.4), encoded by LPIN3.
- 2-acyl-1-alkyl-sn-glycero-3-phosphate + H2O -> 1-alkyl-2-acylglycerol + Pi in the cytosol. 1-Alkyl-2-acyl-sn-glycero-3-phosphate phosphohydrolase (EC 3.1.3.4), encoded by LPIN1.
- 2-acyl-1-alkyl-sn-glycero-3-phosphate + H2O -> 1-alkyl-2-acylglycerol + Pi in the cytosol. 1-Alkyl-2-acyl-sn-glycero-3-phosphate phosphohydrolase (EC 3.1.3.4), encoded by PLPP2.
- 2-acyl-1-alkyl-sn-glycero-3-phosphate + H2O -> 1-alkyl-2-acylglycerol + Pi in the cytosol. 1-Alkyl-2-acyl-sn-glycero-3-phosphate phosphohydrolase (EC 3.1.3.4), encoded by PLPP5.
- glucosylceramide pool + H2O -> ceramide pool + glucose in the cytosol. D-Glucosyl-N-acylsphingosine glucohydrolase (EC 3.2.1.45), encoded by GBA1.
- glucosylceramide pool + H2O -> ceramide pool + glucose in the cytosol. D-Glucosyl-N-acylsphingosine glucohydrolase (EC 3.2.1.45), encoded by GBA3.
- glucosylceramide pool + UDP-galactose -> H+ + LacCer pool + UDP in the cytosol. UDP-alpha-D-galactose:beta-D-glucosyl-(1<->1)-ceramide 4-beta-D-galactosyltransferase (EC 2.4.1.-), encoded by A4GNT.
- glucosylceramide pool + UDP-galactose -> H+ + LacCer pool + UDP in the cytosol. UDP-alpha-D-galactose:beta-D-glucosyl-(1<->1)-ceramide 4-beta-D-galactosyltransferase (EC 2.4.1.-), encoded by B4GALT6.
- glucosylceramide pool + UDP-galactose -> H+ + LacCer pool + UDP in the cytosol. UDP-alpha-D-galactose:beta-D-glucosyl-(1<->1)-ceramide 4-beta-D-galactosyltransferase (EC 2.4.1.-), encoded by PIGZ.
- glucosylceramide pool + UDP-galactose -> H+ + LacCer pool + UDP in the cytosol. UDP-alpha-D-galactose:beta-D-glucosyl-(1<->1)-ceramide 4-beta-D-galactosyltransferase (EC 2.4.1.-), encoded by GLT8D2.
- glucosylceramide pool + UDP-galactose -> H+ + LacCer pool + UDP in the cytosol. UDP-alpha-D-galactose:beta-D-glucosyl-(1<->1)-ceramide 4-beta-D-galactosyltransferase (EC 2.4.1.-), encoded by B4GALT4.
- glucosylceramide pool + UDP-galactose -> H+ + LacCer pool + UDP in the cytosol. UDP-alpha-D-galactose:beta-D-glucosyl-(1<->1)-ceramide 4-beta-D-galactosyltransferase (EC 2.4.1.-), encoded by GCNT7.
- glucosylceramide pool + UDP-galactose -> H+ + LacCer pool + UDP in the cytosol. UDP-alpha-D-galactose:beta-D-glucosyl-(1<->1)-ceramide 4-beta-D-galactosyltransferase (EC 2.4.1.-), encoded by STT3A.
- glucosylceramide pool + UDP-galactose -> H+ + LacCer pool + UDP in the cytosol. UDP-alpha-D-galactose:beta-D-glucosyl-(1<->1)-ceramide 4-beta-D-galactosyltransferase (EC 2.4.1.-), encoded by UGGT1.
- glucosylceramide pool + UDP-galactose -> H+ + LacCer pool + UDP in the cytosol. UDP-alpha-D-galactose:beta-D-glucosyl-(1<->1)-ceramide 4-beta-D-galactosyltransferase (EC 2.4.1.-), encoded by B4GALNT3.
- glucosylceramide pool + UDP-galactose -> H+ + LacCer pool + UDP in the cytosol. UDP-alpha-D-galactose:beta-D-glucosyl-(1<->1)-ceramide 4-beta-D-galactosyltransferase (EC 2.4.1.-), encoded by PIGM.
- glucosylceramide pool + UDP-galactose -> H+ + LacCer pool + UDP in the cytosol. UDP-alpha-D-galactose:beta-D-glucosyl-(1<->1)-ceramide 4-beta-D-galactosyltransferase (EC 2.4.1.-), encoded by B4GALT7.
- glucosylceramide pool + UDP-galactose -> H+ + LacCer pool + UDP in the cytosol. UDP-alpha-D-galactose:beta-D-glucosyl-(1<->1)-ceramide 4-beta-D-galactosyltransferase (EC 2.4.1.-), encoded by OGT.
- glucosylceramide pool + UDP-galactose -> H+ + LacCer pool + UDP in the cytosol. UDP-alpha-D-galactose:beta-D-glucosyl-(1<->1)-ceramide 4-beta-D-galactosyltransferase (EC 2.4.1.-), encoded by GBGT1.
- glucosylceramide pool + UDP-galactose -> H+ + LacCer pool + UDP in the cytosol. UDP-alpha-D-galactose:beta-D-glucosyl-(1<->1)-ceramide 4-beta-D-galactosyltransferase (EC 2.4.1.-), encoded by B3GNT7.
- glucosylceramide pool + UDP-galactose -> H+ + LacCer pool + UDP in the cytosol. UDP-alpha-D-galactose:beta-D-glucosyl-(1<->1)-ceramide 4-beta-D-galactosyltransferase (EC 2.4.1.-), encoded by B4GALT5.
- glucosylceramide pool + UDP-galactose -> H+ + LacCer pool + UDP in the cytosol. UDP-alpha-D-galactose:beta-D-glucosyl-(1<->1)-ceramide 4-beta-D-galactosyltransferase (EC 2.4.1.-), encoded by B4GALT3.
- glucosylceramide pool + UDP-galactose -> H+ + LacCer pool + UDP in the cytosol. UDP-alpha-D-galactose:beta-D-glucosyl-(1<->1)-ceramide 4-beta-D-galactosyltransferase (EC 2.4.1.-), encoded by B3GALT2.
- glucosylceramide pool + UDP-galactose -> H+ + LacCer pool + UDP in the cytosol. UDP-alpha-D-galactose:beta-D-glucosyl-(1<->1)-ceramide 4-beta-D-galactosyltransferase (EC 2.4.1.-), encoded by B3GALNT2.
- glucosylceramide pool + UDP-galactose -> H+ + LacCer pool + UDP in the cytosol. UDP-alpha-D-galactose:beta-D-glucosyl-(1<->1)-ceramide 4-beta-D-galactosyltransferase (EC 2.4.1.-), encoded by STT3B.
- glucosylceramide pool + UDP-galactose -> H+ + LacCer pool + UDP in the cytosol. UDP-alpha-D-galactose:beta-D-glucosyl-(1<->1)-ceramide 4-beta-D-galactosyltransferase (EC 2.4.1.-), encoded by B4GALNT2.
- glucosylceramide pool + UDP-galactose -> H+ + LacCer pool + UDP in the cytosol. UDP-alpha-D-galactose:beta-D-glucosyl-(1<->1)-ceramide 4-beta-D-galactosyltransferase (EC 2.4.1.-), encoded by MGAT5B.
- glucosylceramide pool + UDP-galactose -> H+ + LacCer pool + UDP in the cytosol. UDP-alpha-D-galactose:beta-D-glucosyl-(1<->1)-ceramide 4-beta-D-galactosyltransferase (EC 2.4.1.-), encoded by PIGV.
- glucosylceramide pool + UDP-galactose -> H+ + LacCer pool + UDP in the cytosol. UDP-alpha-D-galactose:beta-D-glucosyl-(1<->1)-ceramide 4-beta-D-galactosyltransferase (EC 2.4.1.-), encoded by B3GNT2.
- glucosylceramide pool + UDP-galactose -> H+ + LacCer pool + UDP in the cytosol. UDP-alpha-D-galactose:beta-D-glucosyl-(1<->1)-ceramide 4-beta-D-galactosyltransferase (EC 2.4.1.-), encoded by B3GALT1.
- glucosylceramide pool + UDP-galactose -> H+ + LacCer pool + UDP in the cytosol. UDP-alpha-D-galactose:beta-D-glucosyl-(1<->1)-ceramide 4-beta-D-galactosyltransferase (EC 2.4.1.-), encoded by FUT9.
- glucosylceramide pool + UDP-galactose -> H+ + LacCer pool + UDP in the cytosol. UDP-alpha-D-galactose:beta-D-glucosyl-(1<->1)-ceramide 4-beta-D-galactosyltransferase (EC 2.4.1.-), encoded by POFUT3.
- glucosylceramide pool + UDP-galactose -> H+ + LacCer pool + UDP in the cytosol. UDP-alpha-D-galactose:beta-D-glucosyl-(1<->1)-ceramide 4-beta-D-galactosyltransferase (EC 2.4.1.-), encoded by QTGAL.
- glucosylceramide pool + UDP-galactose -> H+ + LacCer pool + UDP in the cytosol. UDP-alpha-D-galactose:beta-D-glucosyl-(1<->1)-ceramide 4-beta-D-galactosyltransferase (EC 2.4.1.-), encoded by B3GNT4.
- glucosylceramide pool + UDP-galactose -> H+ + LacCer pool + UDP in the cytosol. UDP-alpha-D-galactose:beta-D-glucosyl-(1<->1)-ceramide 4-beta-D-galactosyltransferase (EC 2.4.1.-), encoded by B3GNT5.
- glucosylceramide pool + UDP-galactose -> H+ + LacCer pool + UDP in the cytosol. UDP-alpha-D-galactose:beta-D-glucosyl-(1<->1)-ceramide 4-beta-D-galactosyltransferase (EC 2.4.1.-), encoded by B3GNT8.
- glucosylceramide pool + UDP-galactose -> H+ + LacCer pool + UDP in the cytosol. UDP-alpha-D-galactose:beta-D-glucosyl-(1<->1)-ceramide 4-beta-D-galactosyltransferase (EC 2.4.1.-), encoded by B3GNT3.
- glucosylceramide pool + UDP-galactose -> H+ + LacCer pool + UDP in the cytosol. UDP-alpha-D-galactose:beta-D-glucosyl-(1<->1)-ceramide 4-beta-D-galactosyltransferase (EC 2.4.1.-), encoded by FUT7.
- glucosylceramide pool + UDP-galactose -> H+ + LacCer pool + UDP in the cytosol. UDP-alpha-D-galactose:beta-D-glucosyl-(1<->1)-ceramide 4-beta-D-galactosyltransferase (EC 2.4.1.-), encoded by PIGB.
- glucosylceramide pool + UDP-galactose -> H+ + LacCer pool + UDP in the cytosol. UDP-alpha-D-galactose:beta-D-glucosyl-(1<->1)-ceramide 4-beta-D-galactosyltransferase (EC 2.4.1.-), encoded by B4GALNT4.
- glucosylceramide pool + UDP-galactose -> H+ + LacCer pool + UDP in the cytosol. UDP-alpha-D-galactose:beta-D-glucosyl-(1<->1)-ceramide 4-beta-D-galactosyltransferase (EC 2.4.1.-), encoded by B3GALT5.
- glucosylceramide pool + UDP-galactose -> H+ + LacCer pool + UDP in the cytosol. UDP-alpha-D-galactose:beta-D-glucosyl-(1<->1)-ceramide 4-beta-D-galactosyltransferase (EC 2.4.1.-), encoded by B3GLCT.
- glucosylceramide pool + UDP-galactose -> H+ + LacCer pool + UDP in the cytosol. UDP-alpha-D-galactose:beta-D-glucosyl-(1<->1)-ceramide 4-beta-D-galactosyltransferase (EC 2.4.1.-), encoded by FUT4.
- glucosylceramide pool + UDP-galactose -> H+ + LacCer pool + UDP in the cytosol. UDP-alpha-D-galactose:beta-D-glucosyl-(1<->1)-ceramide 4-beta-D-galactosyltransferase (EC 2.4.1.-), encoded by POFUT4.
- glucosylceramide pool + UDP-galactose -> H+ + LacCer pool + UDP in the cytosol. UDP-alpha-D-galactose:beta-D-glucosyl-(1<->1)-ceramide 4-beta-D-galactosyltransferase (EC 2.4.1.-), encoded by B3GNT6.
- glucosylceramide pool + UDP-galactose -> H+ + LacCer pool + UDP in the cytosol. UDP-alpha-D-galactose:beta-D-glucosyl-(1<->1)-ceramide 4-beta-D-galactosyltransferase (EC 2.4.1.-), encoded by GLT6D1.
- glucosylceramide pool + UDP-galactose -> H+ + LacCer pool + UDP in the cytosol. UDP-alpha-D-galactose:beta-D-glucosyl-(1<->1)-ceramide 4-beta-D-galactosyltransferase (EC 2.4.1.-), encoded by B3GNT9.
- glucosylceramide pool + UDP-galactose -> H+ + LacCer pool + UDP in the cytosol. UDP-alpha-D-galactose:beta-D-glucosyl-(1<->1)-ceramide 4-beta-D-galactosyltransferase (EC 2.4.1.-), encoded by ALG1L2.
- glucosylceramide pool + UDP-galactose -> H+ + LacCer pool + UDP in the cytosol. UDP-alpha-D-galactose:beta-D-glucosyl-(1<->1)-ceramide 4-beta-D-galactosyltransferase (EC 2.4.1.-), encoded by POMGNT1.